Fatty acid synthesis in Lachnospiraceae bacterium 5 1 57FAA
Subsystem of AGORA2 Lachnospiraceae bacterium 5 1 57FAA, a genome-scale metabolic model of Lachnospiraceae bacterium 5 1 57FAA, version 2.01. It holds 88 reactions and 16 genes.
Reactions are grouped by the subsystem they have in other AGORA2 strains.

- ATP + CoA + tetradecanoate (n-C14:0) => AMP + Diphosphate + Tetradecanoyl-CoA (n-C14:0CoA) in the cytoplasm. Fatty-Acid- Coenzyme A Ligase (Tetradecanoate) (EC 6.2.1.3), encoded by HMPREF0993_RS00920 or HMPREF0993_RS14660 or HMPREF0993_RS11565.
- ATP + CoA + Hexadecanoate (n-C16:0) => AMP + Palmitoyl-CoA (n-C16:0CoA) + Diphosphate in the cytoplasm. C160 Fatty Acid Activation (EC 6.2.1.3), encoded by HMPREF0993_RS11565 or HMPREF0993_RS14660 or HMPREF0993_RS00920.
- ATP + CoA + Hexadecenoate (n-C16:1) <=> AMP + Hexadecenoyl-CoA (n-C16:1CoA) + Diphosphate in the cytoplasm. Fatty-Acid- Coenzyme A Ligase (Hexadecenoate), encoded by HMPREF0993_RS14660 or HMPREF0993_RS00920 or HMPREF0993_RS11565.
- ATP + CoA + octadecanoate (n-C18:0) => AMP + Diphosphate + Stearoyl-CoA (n-C18:0CoA) in the cytoplasm. C180 Fatty Acid Activation (EC 6.2.1.3), encoded by HMPREF0993_RS00920 or HMPREF0993_RS14660 or HMPREF0993_RS11565.
- ATP + CoA + octadecenoate (n-C18:1) => AMP + Octadecenoyl-CoA (n-C18:1CoA) + Diphosphate in the cytoplasm. C181 Fatty Acid Activation (EC 6.2.1.3), encoded by HMPREF0993_RS11565 or HMPREF0993_RS00920 or HMPREF0993_RS14660.
- ATP + CoA + Fatty acid (Anteiso-C15:0) <=> fa4coa,Anteiso-C15:0 CoA Anteisopentadecanoyl-CoA + AMP + Diphosphate in the cytoplasm. fatty-acid--CoA ligase (ANTEISO15) (EC 6.2.1.3), encoded by HMPREF0993_RS11565 or HMPREF0993_RS14660 or HMPREF0993_RS00920.
- ATP + CoA + Fatty acid (Anteiso-C17:0) <=> fa12coa,Anteiso-C17:0 CoA Anteisoheptadecanoyl-CoA + AMP + Diphosphate in the cytoplasm. fatty-acid--CoA ligase (ANTEISO17) (EC 6.2.1.3), encoded by HMPREF0993_RS00920 or HMPREF0993_RS14660 or HMPREF0993_RS11565.
- ATP + CoA + Fatty acid (Iso-C14:0) <=> AMP + fa1coa,Iso-C14:0 CoA Isotetradecanoyl-CoA + Diphosphate in the cytoplasm. fatty-acid--CoA ligase (ISO14) (EC 6.2.1.3), encoded by HMPREF0993_RS00920 or HMPREF0993_RS14660 or HMPREF0993_RS11565.
- ATP + CoA + Fatty acid (Iso-C15:0) <=> AMP + fa3coa,Iso-C15:0 CoA Isopentadecanoyl-CoA + Diphosphate in the cytoplasm. fatty-acid--CoA ligase (ISO15) (EC 6.2.1.3), encoded by HMPREF0993_RS14660 or HMPREF0993_RS00920 or HMPREF0993_RS11565.
- ATP + CoA + Fatty acid (iso-C16:0) <=> AMP + fa6coa,Iso-C16:0 CoA Isohexadecanoyl-CoA + Diphosphate in the cytoplasm. fatty-acid--CoA ligase (ISO16) (EC 6.2.1.3), encoded by HMPREF0993_RS11565 or HMPREF0993_RS14660 or HMPREF0993_RS00920.
- ATP + CoA + Fatty acid (Iso-C17:0) <=> AMP + fa11coa, Iso-C17:0 CoA Isoheptadecanoyl-CoA + Diphosphate in the cytoplasm. fatty-acid--CoA ligase (ISO17) (EC 6.2.1.3), encoded by HMPREF0993_RS11565 or HMPREF0993_RS00920 or HMPREF0993_RS14660.
- 10-methyl-3-hydroxy-dodecanoyl-ACP => 10-methyl-trans-dodec-2-enoyl-ACP + H2O in the cytoplasm. 10-methyl-3-hydroxy-dodecanoyl-ACP hydro-lyase (EC 4.2.1.59), no gene assigned.
- 10-methyl-trans-dodec-2-enoyl-ACP + H+ + NADPH => 10-methyl-dodecanoyl-ACP + NADP+ in the cytoplasm. 10mtddec2eACP[c][e]:nad[c]P+ oxidoreductase (A-specific) (EC 1.3.1.10), no gene assigned.
- 10-methyl-dodecanoyl-ACP + H+ + Malonyl-[acyl-carrier protein] => 12-methyl-3-oxo-tetra-decanoyl-ACP + acyl carrier protein + CO2 in the cytoplasm. 10-methyl-dodecanoyl-ACPmalonyl-[acyl-carrier-protein] C-acyltransferase (decarboxylating) (EC 2.3.1.41), encoded by HMPREF0993_RS03480 and HMPREF0993_RS03505.
- 12-methyl-3-oxo-tetra-decanoyl-ACP + H+ + NADPH <=> 12-methyl-3-hydroxy-tetra-decanoyl-ACP + NADP+ in the cytoplasm. 12-methyl-3-oxo-tetra-decanoyl-ACPNADP+ oxidoreductase (EC 1.1.1.100), encoded by HMPREF0993_RS13055 or HMPREF0993_RS04350 or HMPREF0993_RS10430 or HMPREF0993_RS00905 or HMPREF0993_RS14420 or HMPREF0993_RS09630 or HMPREF0993_RS08675 or HMPREF0993_RS03485 or HMPREF0993_RS03960 or HMPREF0993_RS03910 or HMPREF0993_RS09125.
- 12-methyl-3-hydroxy-tetra-decanoyl-ACP => 12-methyl-trans-tetra-dec-2-enoyl-ACP + H2O in the cytoplasm. 12-methyl-3-hydroxy-tetra-decanoyl-ACP hydro-lyase (EC 4.2.1.59), no gene assigned.
- 12-methyl-trans-tetra-dec-2-enoyl-ACP + H+ + NADPH => 12-methyl-tetra-decanoyl-ACP + NADP+ in the cytoplasm. 12mtmrs2eACP[c][e]:nad[c]P+ oxidoreductase (A-specific) (EC 1.3.1.10), no gene assigned.
- 12-methyl-tetra-decanoyl-ACP + H+ + Malonyl-[acyl-carrier protein] => 14-methyl-3-oxo-hexa-decanoyl-ACP + acyl carrier protein + CO2 in the cytoplasm. 12-methyl-tetra-decanoyl-ACPmalonyl-[acyl-carrier-protein] C-acyltransferase (decarboxylating) (EC 2.3.1.41), encoded by HMPREF0993_RS03505 and HMPREF0993_RS03480.
- 14-methyl-3-oxo-hexa-decanoyl-ACP + H+ + NADPH <=> 14-methyl-3-hydroxy-hexa-decanoyl-ACP + NADP+ in the cytoplasm. 14-methyl-3-oxo-hexa-decanoyl-ACPNADP+ oxidoreductase (EC 1.1.1.100), encoded by HMPREF0993_RS03910 or HMPREF0993_RS03960 or HMPREF0993_RS14420 or HMPREF0993_RS09630 or HMPREF0993_RS08675 or HMPREF0993_RS03485 or HMPREF0993_RS09125 or HMPREF0993_RS10430 or HMPREF0993_RS00905 or HMPREF0993_RS13055 or HMPREF0993_RS04350.
- 14-methyl-3-hydroxy-hexa-decanoyl-ACP => 14-methyl-trans-hexa-dec-2-enoyl-ACP + H2O in the cytoplasm. 14-methyl-3-hydroxy-hexa-decanoyl-ACP hydro-lyase (EC 4.2.1.59), no gene assigned.
- 14-methyl-trans-hexa-dec-2-enoyl-ACP + H+ + NADH => 14-methyl-hexa-decanoyl-ACP + NAD+ in the cytoplasm. 14-methyl-trans-hexa-dec-2-enoyl-ACPNAD+ oxidoreductase (A-specific) (EC 1.3.1.9), no gene assigned.
- acyl carrier protein + CO2 + H2O + Myristoyl-ACP (n-C14:0ACP) + 2 NADP+ => Dodecanoyl-ACP (n-C12:0ACP) + 3 H+ + Malonyl-[acyl-carrier protein] + 2 NADPH in the cytoplasm. Fatty-acyl-ACP synthase (n-C14:0ACP), reversed, no gene assigned.
- Dodecanoyl-ACP (n-C12:0ACP) + H+ + Malonyl-[acyl-carrier protein] => 3-Oxotetradecanoyl-[acyl-carrier protein] + acyl carrier protein + CO2 in the cytoplasm. 3-oxoacyl-[acyl-carrier-protein] synthase (n-C14:0) (EC 2.3.1.41), encoded by HMPREF0993_RS03505 and HMPREF0993_RS03480.
- 3-Oxotetradecanoyl-[acyl-carrier protein] + H+ + NADPH <=> (R)-3-Hydroxytetradecanoyl-[acyl-carrier protein] + NADP+ in the cytoplasm. 3-oxoacyl-[acyl-carrier-protein] reductase (n-C14:0) (EC 1.1.1.100), encoded by HMPREF0993_RS10430 or HMPREF0993_RS00905 or HMPREF0993_RS13055 or HMPREF0993_RS04350 or HMPREF0993_RS09125 or HMPREF0993_RS03910 or HMPREF0993_RS03960 or HMPREF0993_RS14420 or HMPREF0993_RS09630 or HMPREF0993_RS03485 or HMPREF0993_RS08675.
- H+ + Malonyl-[acyl-carrier protein] + Octanoyl-ACP (n-C8:0ACP) => 3-Oxodecanoyl-[acyl-carrier protein] + acyl carrier protein + CO2 in the cytoplasm. 3-oxoacyl-[acyl-carrier-protein] synthase (n-C10:0) (EC 2.3.1.41), encoded by HMPREF0993_RS03480 and HMPREF0993_RS03505.
- 3-Oxodecanoyl-[acyl-carrier protein] + H+ + NADPH <=> (R)-3-Hydroxydecanoyl-[acyl-carrier protein] + NADP+ in the cytoplasm. 3-oxoacyl-[acyl-carrier-protein] reductase (n-C10:0) (EC 1.1.1.100), encoded by HMPREF0993_RS14420 or HMPREF0993_RS08675 or HMPREF0993_RS03485 or HMPREF0993_RS09630 or HMPREF0993_RS03910 or HMPREF0993_RS03960 or HMPREF0993_RS09125 or HMPREF0993_RS13055 or HMPREF0993_RS04350 or HMPREF0993_RS10430 or HMPREF0993_RS00905.
- 10-methyl-undecanoyl-ACP + H+ + Malonyl-[acyl-carrier protein] => 12-methyl-3-oxo-tridecanoyl-ACP + acyl carrier protein + CO2 in the cytoplasm. 10-methyl-undecanoyl-ACPmalonyl-[acyl-carrier-protein] C-acyltransferase (decarboxylating) (EC 2.3.1.41), encoded by HMPREF0993_RS03505 and HMPREF0993_RS03480.
- 12-methyl-3-oxo-tridecanoyl-ACP + H+ + NADPH <=> 12-methyl-3-hydroxy-tridecanoyl-ACP + NADP+ in the cytoplasm. 12-methyl-3-oxo-tridecanoyl-ACPNADP+ oxidoreductase (EC 1.1.1.100), encoded by HMPREF0993_RS03910 or HMPREF0993_RS03960 or HMPREF0993_RS14420 or HMPREF0993_RS09630 or HMPREF0993_RS03485 or HMPREF0993_RS08675 or HMPREF0993_RS09125 or HMPREF0993_RS10430 or HMPREF0993_RS00905 or HMPREF0993_RS13055 or HMPREF0993_RS04350.
- 11-methyl-dodecanoyl-ACP + H+ + Malonyl-[acyl-carrier protein] => 13-methyl-3-oxo-tetra-decanoyl-ACP + acyl carrier protein + CO2 in the cytoplasm. 11-methyl-dodecanoyl-ACPmalonyl-[acyl-carrier-protein] C-acyltransferase (decarboxylating) (EC 2.3.1.41), encoded by HMPREF0993_RS03480 and HMPREF0993_RS03505.
- 13-methyl-3-oxo-tetra-decanoyl-ACP + H+ + NADPH <=> 13-methyl-3-hydroxy-tetra-decanoyl-ACP + NADP+ in the cytoplasm. 13-methyl-3-oxo-tetra-decanoyl-ACPNADP+ oxidoreductase (EC 1.1.1.100), encoded by HMPREF0993_RS10430 or HMPREF0993_RS00905 or HMPREF0993_RS13055 or HMPREF0993_RS04350 or HMPREF0993_RS03960 or HMPREF0993_RS03910 or HMPREF0993_RS14420 or HMPREF0993_RS09630 or HMPREF0993_RS08675 or HMPREF0993_RS03485 or HMPREF0993_RS09125.
- 13-methyl-3-hydroxy-tetra-decanoyl-ACP => 13-methyl-trans-tetra-dec-2-enoyl-ACP + H2O in the cytoplasm. 13-methyl-3-hydroxy-tetra-decanoyl-ACP hydro-lyase (EC 4.2.1.59), no gene assigned.
- 13-methyl-trans-tetra-dec-2-enoyl-ACP + H+ + NADH => 13-methyl-tetra-decanoyl-ACP + NAD+ in the cytoplasm. 13-methyl-trans-tetra-dec-2-enoyl-ACPNAD+ oxidoreductase (A-specific) (EC 1.3.1.9), no gene assigned.
- 13-methyl-tetra-decanoyl-ACP + H+ + Malonyl-[acyl-carrier protein] => 15-methyl-3-oxo-hexa-decanoyl-ACP + acyl carrier protein + CO2 in the cytoplasm. 13-methyl-tetra-decanoyl-ACPmalonyl-[acyl-carrier-protein] C-acyltransferase (decarboxylating) (EC 2.3.1.41), encoded by HMPREF0993_RS03505 and HMPREF0993_RS03480.
- 15-methyl-3-oxo-hexa-decanoyl-ACP + H+ + NADPH <=> 15-methyl-3-hydroxy-hexa-decanoyl-ACP + NADP+ in the cytoplasm. 15-methyl-3-oxo-hexa-decanoyl-ACPNADP+ oxidoreductase (EC 1.1.1.100), encoded by HMPREF0993_RS10430 or HMPREF0993_RS00905 or HMPREF0993_RS13055 or HMPREF0993_RS04350 or HMPREF0993_RS09125 or HMPREF0993_RS03910 or HMPREF0993_RS03960 or HMPREF0993_RS14420 or HMPREF0993_RS08675 or HMPREF0993_RS09630 or HMPREF0993_RS03485.
- 15-methyl-3-hydroxy-hexa-decanoyl-ACP => 15-methyl-trans-hexa-dec-2-enoyl-ACP + H2O in the cytoplasm. 15-methyl-3-hydroxy-hexa-decanoyl-ACP hydro-lyase (EC 4.2.1.59), no gene assigned.
- 15-methyl-trans-hexa-dec-2-enoyl-ACP + H+ + NADH => 15-methyl-hexa-decanoyl-ACP + NAD+ in the cytoplasm. 15-methyl-trans-hexa-dec-2-enoyl-ACPNAD+ oxidoreductase (A-specific) (EC 1.3.1.9), no gene assigned.
- Decanoyl-ACP (n-C10:0ACP) + H+ + Malonyl-[acyl-carrier protein] => 3-Oxododecanoyl-[acyl-carrier protein] + acyl carrier protein + CO2 in the cytoplasm. 3-oxoacyl-[acyl-carrier-protein] synthase (n-C12:0) (EC 2.3.1.41), encoded by HMPREF0993_RS03480 and HMPREF0993_RS03505.
- 3-Oxododecanoyl-[acyl-carrier protein] + H+ + NADPH <=> (R)-3-Hydroxydodecanoyl-[acyl-carrier protein] + NADP+ in the cytoplasm. 3-oxoacyl-[acyl-carrier-protein] reductase (n-C12:0) (EC 1.1.1.100), encoded by HMPREF0993_RS00905 or HMPREF0993_RS10430 or HMPREF0993_RS04350 or HMPREF0993_RS13055 or HMPREF0993_RS09125 or HMPREF0993_RS03910 or HMPREF0993_RS03960 or HMPREF0993_RS08675 or HMPREF0993_RS09630 or HMPREF0993_RS03485 or HMPREF0993_RS14420.
- 12-methyl-tridecanoyl-ACP + H+ + Malonyl-[acyl-carrier protein] => 14-methyl-3-oxo-pentadecanoyl-ACP + acyl carrier protein + CO2 in the cytoplasm. 12-methyl-tridecanoyl-ACPmalonyl-[acyl-carrier-protein] C-acyltransferase (decarboxylating) (EC 2.3.1.41), encoded by HMPREF0993_RS03505 and HMPREF0993_RS03480.
- 14-methyl-3-oxo-pentadecanoyl-ACP + H+ + NADPH <=> 14-methyl-3-hydroxy-pentadecanoyl-ACP + NADP+ in the cytoplasm. 14-methyl-3-oxo-pentadecanoyl-ACPNADP+ oxidoreductase (EC 1.1.1.100), encoded by HMPREF0993_RS03910 or HMPREF0993_RS03960 or HMPREF0993_RS08675 or HMPREF0993_RS09630 or HMPREF0993_RS03485 or HMPREF0993_RS14420 or HMPREF0993_RS09125 or HMPREF0993_RS00905 or HMPREF0993_RS10430 or HMPREF0993_RS04350 or HMPREF0993_RS13055.
- H+ + Malonyl-[acyl-carrier protein] + Myristoyl-ACP (n-C14:0ACP) => 3-Oxohexadecanoyl-[acyl-carrier protein] + acyl carrier protein + CO2 in the cytoplasm. 3-oxoacyl-[acyl-carrier-protein] synthase (n-C16:0) (EC 2.3.1.41), encoded by HMPREF0993_RS03505 and HMPREF0993_RS03480.
- 3-Oxohexadecanoyl-[acyl-carrier protein] + H+ + NADPH <=> R-3-hydroxypalmitoyl-[acyl-carrier protein] + NADP+ in the cytoplasm. 3-oxoacyl-[acyl-carrier-protein] reductase (n-C16:0) (EC 1.1.1.100), encoded by HMPREF0993_RS09125 or HMPREF0993_RS08675 or HMPREF0993_RS09630 or HMPREF0993_RS03485 or HMPREF0993_RS14420 or HMPREF0993_RS03910 or HMPREF0993_RS03960 or HMPREF0993_RS04350 or HMPREF0993_RS13055 or HMPREF0993_RS00905 or HMPREF0993_RS10430.
- H+ + Malonyl-[acyl-carrier protein] + Palmitoyl-ACP (n-C16:0ACP) => 3-Oxooctadecanoyl-[acyl-carrier protein] + acyl carrier protein + CO2 in the cytoplasm. 3-oxoacyl-[acyl-carrier-protein] synthase (n-C18:0) (EC 2.3.1.41), encoded by HMPREF0993_RS03480 and HMPREF0993_RS03505.
- 3-Oxooctadecanoyl-[acyl-carrier protein] + H+ + NADPH <=> (R)-3-Hydroxyoctadecanoyl-[acyl-carrier protein] + NADP+ in the cytoplasm. 3-oxoacyl-[acyl-carrier-protein] reductase (n-C18:0) (EC 1.1.1.100), encoded by HMPREF0993_RS10430 or HMPREF0993_RS00905 or HMPREF0993_RS13055 or HMPREF0993_RS04350 or HMPREF0993_RS09125 or HMPREF0993_RS03960 or HMPREF0993_RS03910 or HMPREF0993_RS14420 or HMPREF0993_RS09630 or HMPREF0993_RS03485 or HMPREF0993_RS08675.
- 2-methylpropionyl-ACP,isobutyryl-ACP + H+ + Malonyl-[acyl-carrier protein] => 4-methyl-3-oxo-pentanoyl-ACP + acyl carrier protein + CO2 in the cytoplasm. 2-methylpropionyl-ACPmalonyl-[acyl-carrier-protein] C-acyltransferase (decarboxylating) (EC 2.3.1.41), encoded by HMPREF0993_RS03480 and HMPREF0993_RS03505.
- 4-methyl-3-oxo-pentanoyl-ACP + H+ + NADPH <=> 4-methyl-3-hydroxy-pentanoyl-ACP + NADP+ in the cytoplasm. 4-methyl-3-oxo-pentanoyl-ACPNADP+ oxidoreductase (EC 1.1.1.100), encoded by HMPREF0993_RS04350 or HMPREF0993_RS13055 or HMPREF0993_RS00905 or HMPREF0993_RS10430 or HMPREF0993_RS09125 or HMPREF0993_RS03485 or HMPREF0993_RS08675 or HMPREF0993_RS09630 or HMPREF0993_RS14420 or HMPREF0993_RS03910 or HMPREF0993_RS03960.
- 3-methylbutanoyl-ACP,isovaleryl-ACP + H+ + Malonyl-[acyl-carrier protein] => 5-methyl-3-oxo-hexanoyl-ACP + acyl carrier protein + CO2 in the cytoplasm. 3-methylbutanoyl-ACPmalonyl-[acyl-carrier-protein] C-acyltransferase (decarboxylating) (EC 2.3.1.41), encoded by HMPREF0993_RS03480 and HMPREF0993_RS03505.
- 5-methyl-3-oxo-hexanoyl-ACP + H+ + NADPH <=> 5-methyl-3-hydroxy-hexanoyl-ACP + NADP+ in the cytoplasm. 5-methyl-3-oxo-hexanoyl-ACPNADP+ oxidoreductase (EC 1.1.1.100), encoded by HMPREF0993_RS13055 or HMPREF0993_RS04350 or HMPREF0993_RS10430 or HMPREF0993_RS00905 or HMPREF0993_RS14420 or HMPREF0993_RS03485 or HMPREF0993_RS08675 or HMPREF0993_RS09630 or HMPREF0993_RS03960 or HMPREF0993_RS03910 or HMPREF0993_RS09125.
- 5-methyl-3-hydroxy-hexanoyl-ACP => 5-methyl-trans-hex-2-enoyl-ACP + H2O in the cytoplasm. 5-methyl-3-hydroxy-hexanoyl-ACP hydro-lyase (EC 4.2.1.59), no gene assigned.
- 5-methyl-trans-hex-2-enoyl-ACP + H+ + NADH => 5-methyl-hexanoyl-ACP + NAD+ in the cytoplasm. 5-methyl-trans-hex-2-enoyl-ACPNAD+ oxidoreductase (A-specific) (EC 1.3.1.9), no gene assigned.
- 5-methyl-hexanoyl-ACP + H+ + Malonyl-[acyl-carrier protein] => 7-methyl-3-oxo-octanoyl-ACP + acyl carrier protein + CO2 in the cytoplasm. 5-methyl-hexanoyl-ACPmalonyl-[acyl-carrier-protein] C-acyltransferase (decarboxylating) (EC 2.3.1.41), encoded by HMPREF0993_RS03505 and HMPREF0993_RS03480.
- 7-methyl-3-oxo-octanoyl-ACP + H+ + NADPH <=> 7-methyl-3-hydroxy-octanoyl-ACP + NADP+ in the cytoplasm. 7-methyl-3-oxo-octanoyl-ACPNADP+ oxidoreductase (EC 1.1.1.100), encoded by HMPREF0993_RS13055 or HMPREF0993_RS04350 or HMPREF0993_RS10430 or HMPREF0993_RS00905 or HMPREF0993_RS09125 or HMPREF0993_RS14420 or HMPREF0993_RS08675 or HMPREF0993_RS03485 or HMPREF0993_RS09630 or HMPREF0993_RS03960 or HMPREF0993_RS03910.
- 7-methyl-3-hydroxy-octanoyl-ACP => 7-methyl-trans-oct-2-enoyl-ACP + H2O in the cytoplasm. 7-methyl-3-hydroxy-octanoyl-ACP hydro-lyase (EC 4.2.1.59), no gene assigned.
- 7-methyl-trans-oct-2-enoyl-ACP + H+ + NADH => 7-methyl-octanoyl-ACP + NAD+ in the cytoplasm. 7-methyl-trans-oct-2-enoyl-ACPNAD+ oxidoreductase (A-specific) (EC 1.3.1.9), no gene assigned.
- 7-methyl-octanoyl-ACP + H+ + Malonyl-[acyl-carrier protein] => 9-methyl-3-oxo-decanoyl-ACP + acyl carrier protein + CO2 in the cytoplasm. 7-methyl-octanoyl-ACPmalonyl-[acyl-carrier-protein] C-acyltransferase (decarboxylating) (EC 2.3.1.41), encoded by HMPREF0993_RS03505 and HMPREF0993_RS03480.
- 9-methyl-3-oxo-decanoyl-ACP + H+ + NADPH <=> 9-methyl-3-hydroxy-decanoyl-ACP + NADP+ in the cytoplasm. 9-methyl-3-oxo-decanoyl-ACPNADP+ oxidoreductase (EC 1.1.1.100), encoded by HMPREF0993_RS04350 or HMPREF0993_RS13055 or HMPREF0993_RS00905 or HMPREF0993_RS10430 or HMPREF0993_RS08675 or HMPREF0993_RS03485 or HMPREF0993_RS09630 or HMPREF0993_RS14420 or HMPREF0993_RS03960 or HMPREF0993_RS03910 or HMPREF0993_RS09125.
- 9-methyl-3-hydroxy-decanoyl-ACP => 9-methyl-trans-dec-2-enoyl-ACP + H2O in the cytoplasm. 9-methyl-3-hydroxy-decanoyl-ACP hydro-lyase (EC 4.2.1.59), no gene assigned.
- 9-methyl-trans-dec-2-enoyl-ACP + H+ + NADPH => 9-methyl-decanoyl-ACP + NADP+ in the cytoplasm. 9mtdec2eACP[c][e]:nad[c]P+ oxidoreductase (A-specific (EC 1.3.1.10), no gene assigned.
- 9-methyl-decanoyl-ACP + H+ + Malonyl-[acyl-carrier protein] => 11-methyl-3-oxo-dodecanoyl-ACP + acyl carrier protein + CO2 in the cytoplasm. 9-methyl-decanoyl-ACPmalonyl-[acyl-carrier-protein] C-acyltransferase (decarboxylating) (EC 2.3.1.41), encoded by HMPREF0993_RS03505 and HMPREF0993_RS03480.
- 11-methyl-3-oxo-dodecanoyl-ACP + H+ + NADPH <=> 11-methyl-3-hydroxy-dodecanoyl-ACP + NADP+ in the cytoplasm. 11-methyl-3-oxo-dodecanoyl-ACPNADP+ oxidoreductase (EC 1.1.1.100), encoded by HMPREF0993_RS03910 or HMPREF0993_RS03960 or HMPREF0993_RS14420 or HMPREF0993_RS08675 or HMPREF0993_RS03485 or HMPREF0993_RS09630 or HMPREF0993_RS09125 or HMPREF0993_RS10430 or HMPREF0993_RS00905 or HMPREF0993_RS13055 or HMPREF0993_RS04350.
- 11-methyl-3-hydroxy-dodecanoyl-ACP => 11-methyl-trans-dodec-2-enoyl-ACP + H2O in the cytoplasm. 11-methyl-3-hydroxy-dodecanoyl-ACP hydro-lyase (EC 4.2.1.59), no gene assigned.
- 11-methyl-trans-dodec-2-enoyl-ACP + H+ + NADH => 11-methyl-dodecanoyl-ACP + NAD+ in the cytoplasm. 11-methyl-trans-dodec-2-enoyl-ACPNAD+ oxidoreductase (A-specific) (EC 1.3.1.9), no gene assigned.
- 2-methylbutanoyl-ACP,2-methylbutyryl-ACP + H+ + Malonyl-[acyl-carrier protein] => 4-methyl-3-oxo-hexanoyl-ACP + acyl carrier protein + CO2 in the cytoplasm. 4-methyl-3-oxo-hexanoyl-ACPmalonyl-[acyl-carrier-protein] C-acyltransferase (decarboxylating) (EC 2.3.1.41), encoded by HMPREF0993_RS03505 and HMPREF0993_RS03480.
- 4-methyl-3-oxo-hexanoyl-ACP + H+ + NADPH <=> 4-methyl-3-hydroxy-hexanoyl-ACP + NADP+ in the cytoplasm. 4-methyl-3-oxo-hexanoyl-ACPNADP+ oxidoreductase (EC 1.1.1.100), encoded by HMPREF0993_RS09125 or HMPREF0993_RS14420 or HMPREF0993_RS03485 or HMPREF0993_RS08675 or HMPREF0993_RS09630 or HMPREF0993_RS03960 or HMPREF0993_RS03910 or HMPREF0993_RS13055 or HMPREF0993_RS04350 or HMPREF0993_RS10430 or HMPREF0993_RS00905.
- 4-methyl-3-hydroxy-hexanoyl-ACP => 4-methyl-trans-hex-2-enoyl-ACP + H2O in the cytoplasm. 4-methyl-3-hydroxy-hexanoyl-ACP hydro-lyase (EC 4.2.1.59), no gene assigned.
- 4-methyl-trans-hex-2-enoyl-ACP + H+ + NADH => 4-methyl-hexanoyl-ACP + NAD+ in the cytoplasm. 4-methyl-trans-hex-2-enoyl-ACPNAD+ oxidoreductase (A-specific) (EC 1.3.1.9), no gene assigned.
- 4-methyl-hexanoyl-ACP + H+ + Malonyl-[acyl-carrier protein] => 6-methyl-3-oxo-octanoyl-ACP + acyl carrier protein + CO2 in the cytoplasm. 4-methyl-hexanoyl-ACPmalonyl-[acyl-carrier-protein] C-acyltransferase (decarboxylating) (EC 2.3.1.41), encoded by HMPREF0993_RS03480 and HMPREF0993_RS03505.
- 6-methyl-3-oxo-octanoyl-ACP + H+ + NADPH <=> 6-methyl-3-hydroxy-octanoyl-ACP + NADP+ in the cytoplasm. 6-methyl-3-oxo-octanoyl-ACPNADP+ oxidoreductase (EC 1.1.1.100), encoded by HMPREF0993_RS00905 or HMPREF0993_RS10430 or HMPREF0993_RS04350 or HMPREF0993_RS13055 or HMPREF0993_RS09125 or HMPREF0993_RS03910 or HMPREF0993_RS03960 or HMPREF0993_RS09630 or HMPREF0993_RS08675 or HMPREF0993_RS03485 or HMPREF0993_RS14420.
- 6-methyl-3-hydroxy-octanoyl-ACP => 6-methyl-trans-oct-2-enoyl-ACP + H2O in the cytoplasm. 6-methyl-3-hydroxy-octanoyl-ACP hydro-lyase (EC 4.2.1.59), no gene assigned.
- 6-methyl-trans-oct-2-enoyl-ACP + H+ + NADH => 6-methyl-octanoyl-ACP + NAD+ in the cytoplasm. 6-methyl-trans-oct-2-enoyl-ACPNAD+ oxidoreductase (A-specific) (EC 1.3.1.9), no gene assigned.
- 6-methyl-octanoyl-ACP + H+ + Malonyl-[acyl-carrier protein] => 8-methyl-3-oxo-decanoyl-ACP + acyl carrier protein + CO2 in the cytoplasm. 6-methyl-octanoyl-ACPmalonyl-[acyl-carrier-protein] C-acyltransferase (decarboxylating) (EC 2.3.1.41), encoded by HMPREF0993_RS03480 and HMPREF0993_RS03505.
- 8-methyl-3-oxo-decanoyl-ACP + H+ + NADPH <=> 8-methyl-3-hydroxy-decanoyl-ACP + NADP+ in the cytoplasm. 8-methyl-3-oxo-decanoyl-ACPNADP+ oxidoreductase (EC 1.1.1.100), encoded by HMPREF0993_RS03910 or HMPREF0993_RS03960 or HMPREF0993_RS14420 or HMPREF0993_RS08675 or HMPREF0993_RS09630 or HMPREF0993_RS03485 or HMPREF0993_RS09125 or HMPREF0993_RS10430 or HMPREF0993_RS00905 or HMPREF0993_RS13055 or HMPREF0993_RS04350.
- 8-methyl-3-hydroxy-decanoyl-ACP => 8-methyl-trans-dec-2-enoyl-ACP + H2O in the cytoplasm. 8-methyl-3-hydroxy-decanoyl-ACP hydro-lyase (EC 4.2.1.59), no gene assigned.
- 8-methyl-trans-dec-2-enoyl-ACP + H+ + NADPH => 8-methyl-decanoyl-ACP + NADP+ in the cytoplasm. 8mtdec2eACP[c][e]:nad[c]P+ oxidoreductase (A-specific) (EC 1.3.1.10), no gene assigned.
- 8-methyl-decanoyl-ACP + H+ + Malonyl-[acyl-carrier protein] => 10-methyl-3-oxo-dodecanoyl-ACP + acyl carrier protein + CO2 in the cytoplasm. 8-methyl-decanoyl-ACPmalonyl-[acyl-carrier-protein] C-acyltransferase (decarboxylating) (EC 2.3.1.41), encoded by HMPREF0993_RS03505 and HMPREF0993_RS03480.
- 10-methyl-3-oxo-dodecanoyl-ACP + H+ + NADPH <=> 10-methyl-3-hydroxy-dodecanoyl-ACP + NADP+ in the cytoplasm. 10-methyl-3-oxo-dodecanoyl-ACPNADP+ oxidoreductase (EC 1.1.1.100), encoded by HMPREF0993_RS14420 or HMPREF0993_RS03485 or HMPREF0993_RS09630 or HMPREF0993_RS08675 or HMPREF0993_RS03960 or HMPREF0993_RS03910 or HMPREF0993_RS09125 or HMPREF0993_RS13055 or HMPREF0993_RS04350 or HMPREF0993_RS10430 or HMPREF0993_RS00905.
- 4-methyl-pentanoyl-ACP + H+ + Malonyl-[acyl-carrier protein] => 6-methyl-3-oxo-heptanoyl-ACP + acyl carrier protein + CO2 in the cytoplasm. 4-methyl-pentanoyl-ACPmalonyl-[acyl-carrier-protein] C-acyltransferase (decarboxylating) (EC 2.3.1.41), encoded by HMPREF0993_RS03480 and HMPREF0993_RS03505.
- 6-methyl-3-oxo-heptanoyl-ACP + H+ + NADPH <=> 6-methyl-3-hydroxy-heptanoyl-ACP + NADP+ in the cytoplasm. 6-methyl-3-oxo-heptanoyl-ACPNADP+ oxidoreductase (EC 1.1.1.100), encoded by HMPREF0993_RS09125 or HMPREF0993_RS03485 or HMPREF0993_RS08675 or HMPREF0993_RS09630 or HMPREF0993_RS14420 or HMPREF0993_RS03910 or HMPREF0993_RS03960 or HMPREF0993_RS04350 or HMPREF0993_RS13055 or HMPREF0993_RS00905 or HMPREF0993_RS10430.
- Butyryl-ACP (n-C4:0ACP) + H+ + Malonyl-[acyl-carrier protein] => 3-Oxohexanoyl-[acyl-carrier protein] + acyl carrier protein + CO2 in the cytoplasm. 3-oxoacyl-[acyl-carrier-protein] synthase (n-C6:0) (EC 2.3.1.41), encoded by HMPREF0993_RS03480 and HMPREF0993_RS03505.
- 3-Oxohexanoyl-[acyl-carrier protein] + H+ + NADPH <=> (R)-3-Hydroxyhexanoyl-[acyl-carrier protein] + NADP+ in the cytoplasm. 3-oxoacyl-[acyl-carrier-protein] reductase (n-C6:0) (EC 1.1.1.100), encoded by HMPREF0993_RS13055 or HMPREF0993_RS04350 or HMPREF0993_RS10430 or HMPREF0993_RS00905 or HMPREF0993_RS14420 or HMPREF0993_RS09630 or HMPREF0993_RS08675 or HMPREF0993_RS03485 or HMPREF0993_RS03910 or HMPREF0993_RS03960 or HMPREF0993_RS09125.
- 6-methyl-heptanoyl-ACP + H+ + Malonyl-[acyl-carrier protein] => 8-methyl-3-oxo-nonanoyl-ACP + acyl carrier protein + CO2 in the cytoplasm. 6-methyl-heptanoyl-ACPmalonyl-[acyl-carrier-protein] C-acyltransferase (decarboxylating) (EC 2.3.1.41), encoded by HMPREF0993_RS03505 and HMPREF0993_RS03480.
- 8-methyl-3-oxo-nonanoyl-ACP + H+ + NADPH <=> 8-methyl-3-hydroxy-nonanoyl-ACP + NADP+ in the cytoplasm. 8-methyl-3-oxo-nonanoyl-ACPNADP+ oxidoreductase (EC 1.1.1.100), encoded by HMPREF0993_RS10430 or HMPREF0993_RS00905 or HMPREF0993_RS13055 or HMPREF0993_RS04350 or HMPREF0993_RS03910 or HMPREF0993_RS03960 or HMPREF0993_RS14420 or HMPREF0993_RS08675 or HMPREF0993_RS03485 or HMPREF0993_RS09630 or HMPREF0993_RS09125.
- H+ + Hexanoyl-ACP (n-C6:0ACP) + Malonyl-[acyl-carrier protein] => 3-Oxooctanoyl-[acyl-carrier protein] + acyl carrier protein + CO2 in the cytoplasm. 3-oxoacyl-[acyl-carrier-protein] synthase (n-C8:0) (EC 2.3.1.41), encoded by HMPREF0993_RS03480 and HMPREF0993_RS03505.
- 3-Oxooctanoyl-[acyl-carrier protein] + H+ + NADPH <=> (R)-3-Hydroxyoctanoyl-[acyl-carrier protein] + NADP+ in the cytoplasm. 3-oxoacyl-[acyl-carrier-protein] reductase (n-C8:0) (EC 1.1.1.100), encoded by HMPREF0993_RS10430 or HMPREF0993_RS00905 or HMPREF0993_RS13055 or HMPREF0993_RS04350 or HMPREF0993_RS03960 or HMPREF0993_RS03910 or HMPREF0993_RS14420 or HMPREF0993_RS03485 or HMPREF0993_RS09630 or HMPREF0993_RS08675 or HMPREF0993_RS09125.
- 8-methyl-nonanoyl-ACP + H+ + Malonyl-[acyl-carrier protein] => 10-methyl-3-oxo-undecanoyl-ACP + acyl carrier protein + CO2 in the cytoplasm. 8-methyl-nonanoyl-ACPmalonyl-[acyl-carrier-protein] C-acyltransferase (decarboxylating) (EC 2.3.1.41), encoded by HMPREF0993_RS03480 and HMPREF0993_RS03505.
- 10-methyl-3-oxo-undecanoyl-ACP + H+ + NADPH <=> 10-methyl-3-hydroxy-undecanoyl-ACP + NADP+ in the cytoplasm. 10-methyl-3-oxo-undecanoyl-ACPNADP+ oxidoreductase (EC 1.1.1.100), encoded by HMPREF0993_RS09125 or HMPREF0993_RS03910 or HMPREF0993_RS03960 or HMPREF0993_RS03485 or HMPREF0993_RS09630 or HMPREF0993_RS08675 or HMPREF0993_RS14420 or HMPREF0993_RS00905 or HMPREF0993_RS10430 or HMPREF0993_RS04350 or HMPREF0993_RS13055.
- Acetyl-ACP + H+ + Malonyl-[acyl-carrier protein] => acyl carrier protein + Acetoacetyl-ACP + CO2 in the cytoplasm. beta-ketoacyl-ACP synthase (EC 2.3.1.41), encoded by HMPREF0993_RS03480 and HMPREF0993_RS03505.
- Acetoacetyl-ACP + H+ + NADPH <=> (3R)-3-Hydroxyacyl-[acyl-carrier protein] + NADP+ in the cytoplasm. 3-oxoacyl-[acyl-carrier-protein] reductase (n-C4:0) (EC 1.1.1.100), encoded by HMPREF0993_RS03960 or HMPREF0993_RS03910 or HMPREF0993_RS14420 or HMPREF0993_RS09630 or HMPREF0993_RS08675 or HMPREF0993_RS03485 or HMPREF0993_RS09125 or HMPREF0993_RS10430 or HMPREF0993_RS00905 or HMPREF0993_RS13055 or HMPREF0993_RS04350.